A KEGG organism pathway
Organism: Rhodococcus pyridinivorans TG9 (Prokaryotes > Bacteria > Actinomycetota > Rhodococcus)
The steps and any description are KEGG's general ones. This genome's genes are matched to them by orthology.

## Reaction sequence 1
1) alpha-D-Galactose => alpha-D-Galactose 1-phosphate. ATP + alpha-D-Galactose <=> ADP + alpha-D-Galactose 1-phosphate (R01092, EC 2.7.1.6). Catalysed by galactokinase: galK (CEJ39_21435).
2) alpha-D-Galactose 1-phosphate <=> UDP-alpha-D-galactose. UDP-glucose + alpha-D-Galactose 1-phosphate <=> D-Glucose 1-phosphate + UDP-alpha-D-galactose (R00955, EC 2.7.7.12). Catalysed by UDPglucose--hexose-1-phosphate uridylyltransferase: galT (CEJ39_21440).

## Reaction sequence 2
1) UDP-glucose <=> UDP-alpha-D-galactose (R00291, EC 5.1.3.2). Catalysed by UDP-glucose 4-epimerase: CEJ39_20270, galE (CEJ39_12455).
2) UDP-alpha-D-galactose <=> UDP-alpha-D-galactofuranose (R00505, EC 5.4.99.9). Catalysed by UDP-galactopyranose mutase: glf (CEJ39_03805).

## Further reactions
* D-Tagatose 6-phosphate <=> D-Tagatose 1,6-bisphosphate. D-Tagatose 6-phosphate + ATP <=> D-Tagatose 1,6-bisphosphate + ADP (R03236, EC 2.7.1.11). Catalysed by 6-phosphofructokinase 2: CEJ39_13165; ATP-dependent phosphofructokinase / diphosphate-dependent phosphofructokinase: CEJ39_17690.
* D-Tagatose 6-phosphate <=> D-Tagatose 1,6-bisphosphate. CTP + D-Tagatose 6-phosphate <=> CDP + D-Tagatose 1,6-bisphosphate (R03237, EC 2.7.1.11). Catalysed by 6-phosphofructokinase 2: CEJ39_13165.
* D-Tagatose 6-phosphate <=> D-Tagatose 1,6-bisphosphate. UTP + D-Tagatose 6-phosphate <=> UDP + D-Tagatose 1,6-bisphosphate (R03238, EC 2.7.1.11). Catalysed by 6-phosphofructokinase 2: CEJ39_13165.
* D-Tagatose 6-phosphate <=> D-Tagatose 1,6-bisphosphate. ITP + D-Tagatose 6-phosphate <=> IDP + D-Tagatose 1,6-bisphosphate (R03239, EC 2.7.1.11). Catalysed by 6-phosphofructokinase 2: CEJ39_13165.
* alpha-D-Glucose <=> alpha-D-Glucose 6-phosphate. ATP + alpha-D-Glucose <=> ADP + alpha-D-Glucose 6-phosphate (R01786, EC 2.7.1.2). Catalysed by glucokinase: CEJ39_22460, CEJ39_16535.
* Sucrose => D-Glucose + D-Fructose. Sucrose + H2O <=> D-Fructose + D-Glucose (R00801, EC 3.2.1.20). Catalysed by alpha-glucosidase: CEJ39_11085.
* D-Glucose 1-phosphate <=> UDP-glucose. UTP + D-Glucose 1-phosphate <=> Diphosphate + UDP-glucose (R00289, EC 2.7.7.9). Catalysed by UTP--glucose-1-phosphate uridylyltransferase: CEJ39_21750, CEJ39_07835.
* D-Glucose 1-phosphate <=> alpha-D-Glucose 6-phosphate (R00959, EC 5.4.2.2). Catalysed by phosphoglucomutase: CEJ39_18130.

The pathway described above: Galactose metabolism - Rhodococcus pyridinivorans TG9
KEGG pathway rby00052
Class: Metabolism > Carbohydrate metabolism

## Modules complete in this genome
* UDP-Gal biosynthesis, Gal => UDP-Gal (M00554)
* UDP-Galf biosynthesis, UDP-Glc => UDP-Galf (M01004)
